A KEGG organism pathway
Organism: Paenibacillus sp. S02 (Prokaryotes > Bacteria > Bacilli > Paenibacillus)
Derived from the reference map by orthology, which does not show that the pathway is active here.
Only part of this genome's gene assignments is listed here.

Genes
icd (KAI36_01698): isocitrate dehydrogenase [K00031; EC 1.1.1.42]
ppsC (KAI36_00078): long-chain-fatty-acid---CoA ligase [K01897; EC 6.2.1.3]
nudC (KAI36_00552): NAD+ diphosphatase [K03426; EC 3.6.1.22]
katA (KAI36_02765): catalase [K03781; EC 1.11.1.6]

This pathway is Peroxisome - Paenibacillus sp. S02.
KEGG pathway pasz04146
Class: Cellular Processes > Transport and catabolism
